Lactobacillus_acidophilus_NCFM_SEED_model (Waschina/gapseqEval): Reactions with no subsystem (part 1 of 2)
Organism: Lactobacillus acidophilus NCFM
254 reactions and 188 genes.

1. N-Acyl-L-aspartate amidohydrolase, EC 3.5.1.15
   H2O + N-Acyl-L-aspartate <=> L-Aspartate + Carboxylic acid  (cytosol_0)
   Genes: fig|272621.13.peg.1347

2. aminopeptidase, EC 3.4.13.18
   H2O + gly-asp-L <=> Glycine + L-Aspartate  (cytosol_0)
   Genes: fig|272621.13.peg.595 or fig|272621.13.peg.1264

3. Gly-Phe aminopeptidase, EC 3.4.11.2
   H2O + Gly-Phe <=> Glycine + L-Phenylalanine  (cytosol_0)
   Genes: fig|272621.13.peg.595 or fig|272621.13.peg.1264

4. aminopeptidase, EC 3.4.13.18
   H2O + L-alanylglycine <=> Glycine + L-Alanine  (cytosol_0)
   Genes: fig|272621.13.peg.595 or fig|272621.13.peg.1264

5. Gly-Try aminopeptidase, EC 3.4.11.2
   H2O + Gly-Tyr <=> Glycine + L-Tyrosine  (cytosol_0)
   Genes: fig|272621.13.peg.595 or fig|272621.13.peg.1264

6. aminopeptidase, EC 3.4.13.18
   H2O + Gly-Gln <=> Glycine + L-Glutamine  (cytosol_0)
   Genes: fig|272621.13.peg.595 or fig|272621.13.peg.1264

7. Gly-Cys aminopeptidase, EC 3.4.11.2
   H2O + Gly-Cys <=> Glycine + L-Cysteine  (cytosol_0)
   Genes: fig|272621.13.peg.595 or fig|272621.13.peg.1264

8. methionyl aminopeptidase
   H2O + gly-glu-L <=> L-Glutamate + Glycine  (cytosol_0)
   Genes: fig|272621.13.peg.595 or fig|272621.13.peg.1264

9. 10-Formyltetrahydrofolate:L-glutamate ligase (ADP-forming), EC 6.3.2.12, 6.3.2.17
   ATP + L-Glutamate + 10-Formyltetrahydrofolate => ADP + Phosphate + H+ + 10-Formyl-THF-L-glutamate  (cytosol_0)
   Genes: fig|272621.13.peg.757 and fig|272621.13.peg.757

10. methionyl aminopeptidase
   H2O + ala-L-glu-L <=> L-Glutamate + L-Alanine  (cytosol_0)
   Genes: fig|272621.13.peg.595 or fig|272621.13.peg.1264

11. 4-Hydroxy-L-glutamate:2-oxoglutarate aminotransferase, EC 2.6.1.23
   2-Oxoglutarate + 4-Hydroxy-L-glutamate <=> L-Glutamate + 4-Hydroxy-2-oxoglutarate  (cytosol_0)
   Genes: fig|272621.13.peg.707 or fig|272621.13.peg.708

12. ATP:L-glutamate 1-phosphotransferase, EC 2.7.2.13
   ATP + L-Glutamate + H+ <=> ADP + L-Glutamyl 1-phosphate  (cytosol_0)
   Genes: fig|272621.13.peg.669

13. GramPositiveBiomass auto biomass
   0.0175511 dATP + 0.00180606 Stearoyllipoteichoic acid (n=24), linked, D-alanine substituted + 0.00858713 Anteisoheptadecanoylcardiolipin (B. subtilis) + 0.00858713 Dianteisoheptadecanoylphosphatidylethanolamine + 0.00793966 Putrescine + 0.176189 L-Phenylalanine + 0.00793966 ACP + 0.00793966 Cu2+ + 0.00180606 tcam + RNA transcription + 0.0544956 L-Tryptophan + 0.00793966 Co2+ + 0.00793966 5-Methyltetrahydrofolate + 0.00180606 Isoheptadecanoyllipoteichoic acid (n=24), linked, N-acetyl-D-glucosamine + 0.00858713 Phosphatidylglycerol dioctadecanoyl + 0.00180606 Bactoprenyl diphosphate + 0.00180606 Anteisoheptadecanoyllipoteichoic acid (n=24), linked, N-acetyl-D-glucosamine + 0.0819482 L-Histidine + 0.00180606 glycerol teichoic acid (n=45), linked, glucose substituted + 0.11104 L-Tyrosine + 0.00858713 phosphatidylethanolamine dioctadecanoyl + 0.00793966 Zn2+ + 41.2914 ATP + 0.00180606 glycerol teichoic acid (n=45), linked, unsubstituted + 0.00793966 Mg + 0.00858713 Diisoheptadecanoylphosphatidylethanolamine + 0.00793966 2-Demethylmenaquinone 8 + 0.00793966 TPP + 0.323695 L-Lysine + 0.00180606 Stearoyllipoteichoic acid (n=24), linked, N-acetyl-D-glucosamine + 0.00180606 Stearoyllipoteichoic acid (n=24), linked, glucose substituted + 0.00858713 Stearoylcardiolipin (B. subtilis) + 41.257 H+ + 0.00180606 glycerol teichoic acid (n=45), linked, D-ala substituted + 0.00180606 Stearoyllipoteichoic acid (n=24), linked, unsubstituted + 0.00180606 Anteisoheptadecanoyllipoteichoic acid (n=24), linked, glucose substituted + 0.00793966 GSH + 0.00793966 Calomide + 0.00932654 dGTP + 0.148326 L-Aspartate + 0.00793966 CoA + 0.0424026 GTP + 0.148326 L-Asparagine + 0.307716 L-Valine + 0.34746 L-Leucine + 0.00858713 Isoheptadecanoylcardiolipin (B. subtilis) + 0.00793966 Ca2+ + 0.409331 Glycine + 0.00793966 Ubiquinone-8 + 0.00793966 FAD + 0.00793966 Menaquinone 8 + 0.267561 L-Alanine + 0.00180606 Peptidoglycan polymer (n subunits) + 0.00793966 Heme + 0.270429 L-Isoleucine + 0.00180606 Anteisoheptadecanoyllipoteichoic acid (n=24), linked, D-alanine substituted + 0.186842 L-Threonine + 0.00793966 10-Formyltetrahydrofolate + 0.193398 L-Arginine + 0.00793966 Fe2+ + 0.00180606 Isoheptadecanoyllipoteichoic acid (n=24), linked, D-alanine substituted + 0.00793966 Siroheme + 0.261005 L-Glutamate + 0.00793966 Sulfate + 0.00180606 Isoheptadecanoyllipoteichoic acid (n=24), linked, glucose substituted + 0.00793966 NADP + 0.00793966 NAD + 0.0175511 TTP + 0.00858713 Dianteisoheptadecanoylphosphatidylglycerol + 0.00858713 Diisoheptadecanoylphosphatidylglycerol + 0.216753 L-Serine + 0.00793966 Tetrahydrofolate + 0.00793966 K+ + 0.261005 L-Glutamine + 0.113498 L-Methionine + 0.00793966 Mn2+ + 0.0261242 CTP + 0.00793966 Riboflavin + 0.00932654 dCTP + 0.00793966 Cl- + 0.00180606 Isoheptadecanoyllipoteichoic acid (n=24), linked, unsubstituted + 0.00793966 Pyridoxal phosphate + 0.00793966 fe3 + Protein biosynthesis + 0.00180606 Anteisoheptadecanoyllipoteichoic acid (n=24), linked, unsubstituted + DNA replication + 0.0282247 UTP + 0.00793966 S-Adenosyl-L-methionine + 0.161028 L-Proline + 0.056954 L-Cysteine + 0.00793966 Spermidine => 41.257 ADP + 45.354 H2O + 0.184902 PPi + 0.00793966 Dimethylbenzimidazole + Biomass + 0.00793966 Cobinamide + 0.00793966 apo-ACP + 41.2491 Phosphate + 0.00722423 Peptidoglycan polymer (n-1 subunits)  (cytosol_0)

14. Peptidoglycan subunit synthesis
   Undecaprenyl-diphospho-N-acetylmuramoyl--N-acetylglucosamine-L-ala-D-glu-meso-2-6-diaminopimeloyl-D-ala-D-ala + Peptidoglycan polymer (n-1 subunits) <=> Bactoprenyl diphosphate + Peptidoglycan polymer (n subunits)  (cytosol_0)
   Genes: fig|272621.13.peg.1514 or fig|272621.13.peg.1101

15. Teichoic acid (unsubstituted) export, EC 3.6.3.40
   Prenol-45n teichoic acid + Peptidoglycan polymer (n-1 subunits) => H+ + glycerol teichoic acid (n=45), linked, unsubstituted + Undecaprenylphosphate  (cytosol_0)
   Genes: unknown gene

16. Teichoic acid (glucose substituted) export, EC 3.6.3.40
   Prenol-45n teichoic acid-glucose substituted + Peptidoglycan polymer (n-1 subunits) => H+ + glycerol teichoic acid (n=45), linked, glucose substituted + Undecaprenylphosphate  (cytosol_0)
   Genes: unknown gene

17. Teichoic acid (D-alanine substituted) export, EC 3.6.3.40
   Prenol-45n teichoic acid-alanine substituted + Peptidoglycan polymer (n-1 subunits) => H+ + Undecaprenylphosphate + glycerol teichoic acid (n=45), linked, D-ala substituted  (cytosol_0)
   Genes: unknown gene

18. methionyl aminopeptidase
   H2O + ala-L-Thr-L <=> L-Alanine + L-Threonine  (cytosol_0)
   Genes: fig|272621.13.peg.595 or fig|272621.13.peg.1264

19. aminopeptidase, EC 3.4.13.18
   H2O + Ala-Gln <=> L-Alanine + L-Glutamine  (cytosol_0)
   Genes: fig|272621.13.peg.595 or fig|272621.13.peg.1264

20. aminopeptidase, EC 3.4.13.18
   H2O + ala-L-asp-L <=> L-Alanine + L-Aspartate  (cytosol_0)
   Genes: fig|272621.13.peg.595 or fig|272621.13.peg.1264

21. aminopeptidase, EC 3.4.13.18
   H2O + Ala-His <=> L-Alanine + L-Histidine  (cytosol_0)
   Genes: fig|272621.13.peg.595 or fig|272621.13.peg.1264

22. methionyl aminopeptidase
   H2O + H+ + met-L-ala-L <=> L-Alanine + L-Methionine  (cytosol_0)
   Genes: fig|272621.13.peg.595 or fig|272621.13.peg.1264

23. aminopeptidase, EC 3.4.13.18
   H2O + Gly-Met <=> Glycine + L-Methionine  (cytosol_0)
   Genes: fig|272621.13.peg.595 or fig|272621.13.peg.1264

24. Gly-Leu aminopeptidase, EC 3.4.11.2
   H2O + Gly-Leu <=> Glycine + L-Leucine  (cytosol_0)
   Genes: fig|272621.13.peg.595 or fig|272621.13.peg.1264

25. Glycodeoxycholate amidohydrolase, EC 3.5.1.24
   H2O + Glycodeoxycholate <=> Glycine + Deoxycholate  (cytosol_0)
   Genes: fig|272621.13.peg.502

26. methionyl aminopeptidase
   H2O + gly-asn-L <=> Glycine + L-Asparagine  (cytosol_0)
   Genes: fig|272621.13.peg.595 or fig|272621.13.peg.1264

27. Taurodeoxycholate amidohydrolase, EC 3.5.1.24
   H2O + Taurodeoxycholate <=> Taurine + Deoxycholate  (cytosol_0)
   Genes: fig|272621.13.peg.502

28. thiazole phosphate synthesis
   ATP + L-Tyrosine + L-Cysteine + 1-deoxy-D-xylulose5-phosphate => H2O + CO2 + PPi + AMP + L-Alanine + 2 H+ + 4-Methyl-5--2-phosphoethyl-thiazole + 4-Hydroxy-benzylalcohol  (cytosol_0)
   Genes: unknown genes and fig|272621.13.peg.1117

29. O-Acylcarnitine acylhydrolase, EC 3.1.1.28
   H2O + O-Acylcarnitine <=> Carboxylic acid + H+ + Carnitine  (cytosol_0)
   Genes: fig|272621.13.peg.624

30. rxn07056, EC 3.5.1.1, 3.5.1.12, 3.5.1.19
   H2O + Amide <=> NH3 + Carboxylic acid  (cytosol_0)
   Genes: fig|272621.13.peg.852 or fig|272621.13.peg.1027

31. isohexadecanoyl-lipoteichoic acid synthesis (n=24), linked, unsubstituted, EC 2.7.8.12
   24 CDPglycerol + Diglucosyl-1,2 diisohexadecanoylglycerol <=> 24 CMP + 24 H+ + Isohexadecanoyllipoteichoic acid (n=24), linked, unsubstituted  (cytosol_0)
   Genes: fig|272621.13.peg.498

32. isohexadecanoyl-lipoteichoic acid synthesis (n=24), unlinked, D-alanine substituted
   24 ATP + 24 D-Alanine + Isohexadecanoyllipoteichoic acid (n=24), linked, unsubstituted => 24 PPi + 24 AMP + 48 H+ + Isohexadecanoyllipoteichoic acid (n=24), linked, D-alanine substituted  (cytosol_0)
   Genes: fig|272621.13.peg.1826

33. isohexadecanoyl-lipoteichoic acid synthesis (n=24), linked, glucose substituted, EC 2.4.1.52
   24 UDP-glucose + Isohexadecanoyllipoteichoic acid (n=24), linked, unsubstituted <=> 24 UDP + Isohexadecanoyllipoteichoic acid (n=24), linked, glucose substituted  (cytosol_0)
   Genes: fig|272621.13.peg.494

34. DNA replication
   => DNA replication  (cytosol_0)
   Genes: fig|272621.13.peg.5 and fig|272621.13.peg.913 and fig|272621.13.peg.2 and fig|272621.13.peg.362 and unknown genes and fig|272621.13.peg.503 and fig|272621.13.peg.802 and fig|272621.13.peg.1 and fig|272621.13.peg.921 and fig|272621.13.peg.369 and fig|272621.13.peg.6 and unknown gene and (fig|272621.13.peg.1568 or fig|272621.13.peg.907) and unknown gene and fig|272621.13.peg.1228 and fig|272621.13.peg.1467 and unknown gene and fig|272621.13.peg.914 and fig|272621.13.peg.1251 and unknown gene and fig|272621.13.peg.932 and fig|272621.13.peg.8

35. ATP:D-ribose-5-phosphate 1-phosphotransferase, EC 2.7.1.18
   ATP + H+ + ribose-5-phosphate <=> ADP + Ribose 1,5-bisphosphate  (cytosol_0)
   Genes: fig|272621.13.peg.729

36. isohexadecanoyl-phosphatidate cytidylyltransferase, EC 2.7.7.41
   CTP + 1,2-diisohexadecanoyl-sn-glycerol 3-phosphate <=> PPi + H+ + CDP-1,2-diisohexadecanoylglycerol  (cytosol_0)
   Genes: fig|272621.13.peg.1198

37. isohexadecanoyl-CDPdiacylglycerol:sn-glycerol-3-phosphate 3-phosphatidyltransferase, EC 2.7.8.5
   Glycerol-3-phosphate + CDP-1,2-diisohexadecanoylglycerol <=> CMP + Diisohexadecanoylphosphatidylglycerophosphate  (cytosol_0)
   Genes: fig|272621.13.peg.635

38. rxn03463, EC 2.4.99.8
   CMP-N-acetylneuraminate + GT1a <=> CMP + H+ + GQ1  (cytosol_0)
   Genes: fig|272621.13.peg.1257

39. Lactose galactohydrolase, EC 3.2.1.108, 3.2.1.23
   H2O + LACT <=> D-Glucose + Galactose  (cytosol_0)
   Genes: fig|272621.13.peg.1388 or (fig|272621.13.peg.1384 or fig|272621.13.peg.1290) or fig|272621.13.peg.1389 or (fig|272621.13.peg.1384 or fig|272621.13.peg.1290)

40. Maltodextrin glucosidase (maltopentaose)
   H2O + Maltopentaose <=> D-Glucose + Maltotetraose  (cytosol_0)
   Genes: fig|272621.13.peg.1779

41. Maltodextrin glucosidase (maltohexaose)
   H2O + Maltohexaose <=> D-Glucose + Maltopentaose  (cytosol_0)
   Genes: fig|272621.13.peg.1779

42. Maltodextrin glucosidase (maltotetraose)
   H2O + Maltotetraose <=> D-Glucose + Amylotriose  (cytosol_0)
   Genes: fig|272621.13.peg.1779

43. D glucose aldose ketose isomerase, EC 5.3.1.5
   D-Glucose <=> D-Fructose  (cytosol_0)
   Genes: fig|272621.13.peg.717

44. ATP:D-fructose 6-phosphotransferase, EC 2.7.1.1, 2.7.1.4
   ATP + D-Fructose <=> ADP + H+ + D-fructose-6-phosphate  (cytosol_0)
   Genes: fig|272621.13.peg.15

45. ITP:D-fructose-6-phosphate 1-phosphotransferase, EC 2.7.1.11
   ITP + D-fructose-6-phosphate <=> H+ + IDP + D-fructose-1,6-bisphosphate  (cytosol_0)
   Genes: fig|272621.13.peg.1854 or fig|272621.13.peg.1853

46. UTP:D-fructose-6-phosphate 1-phosphotransferase, EC 2.7.1.11
   UTP + D-fructose-6-phosphate <=> UDP + H+ + D-fructose-1,6-bisphosphate  (cytosol_0)
   Genes: fig|272621.13.peg.1853 or fig|272621.13.peg.1854

47. ADP:D-fructose-6-phosphate 1-phosphotransferase, EC 2.7.1.146
   ADP + D-fructose-6-phosphate <=> AMP + 2 H+ + D-fructose-1,6-bisphosphate  (cytosol_0)
   Genes: fig|272621.13.peg.1408 or fig|272621.13.peg.561

48. CTP:D-fructose-6-phosphate 1-phosphotransferase, EC 2.7.1.11
   CTP + D-fructose-6-phosphate <=> H+ + CDP + D-fructose-1,6-bisphosphate  (cytosol_0)
   Genes: fig|272621.13.peg.1854 or fig|272621.13.peg.1853

49. D mannose 6 phosphate aldose ketose isomerase, EC 5.3.1.8
   D-mannose-6-phosphate <=> D-fructose-6-phosphate  (cytosol_0)
   Genes: fig|272621.13.peg.709

50. D glucose 6 phosphate aldose ketose isomerase, EC 5.3.1.9
   D-glucose-6-phosphate <=> D-fructose-6-phosphate  (cytosol_0)
   Genes: fig|272621.13.peg.717

51. Maltodextrin glucosidase (maltoheptaose)
   H2O + Maltoheptaose <=> D-Glucose + Maltohexaose  (cytosol_0)
   Genes: fig|272621.13.peg.1779

52. Gal beta1 3GalNAc beta1 4Gal beta1 4Glc beta1 1Cer galactohydrolase, EC 3.2.1.23
   H2O + GA1 <=> Galactose + GA2  (cytosol_0)
   Genes: fig|272621.13.peg.1384 or fig|272621.13.peg.1290

53. ATP:nucleoside-phosphate phosphotransferase, EC 2.7.4.4
   ATP + Nucleoside phosphate <=> ADP + NDP  (cytosol_0)
   Genes: fig|272621.13.peg.1253

54. L-Serine hydro-lyase (adding homocysteine), EC 4.2.1.22
   L-Serine + Homocysteine <=> H2O + Cystathionine  (cytosol_0)
   Genes: fig|272621.13.peg.1035 or fig|272621.13.peg.1035

55. CDP-diacylglycerol synthetase (n-C14:1), EC 2.7.7.41
   CTP + 1,2-ditetradec-7-enoyl-sn-glycerol 3-phosphate <=> PPi + H+ + CDP-1,2-ditetradec-7-enoylglycerol  (cytosol_0)
   Genes: fig|272621.13.peg.1198

56. Phosphatidylglycerol synthase (n-C14:1), EC 2.7.8.5
   Glycerol-3-phosphate + CDP-1,2-ditetradec-7-enoylglycerol <=> CMP + Phosphatidylglycerophosphate ditetradec-7-enoyl  (cytosol_0)
   Genes: fig|272621.13.peg.635

57. O3 acetyl L serine thiosulfate 2 amino 2 carboxyethyltransferase reducing L cysteine forming, EC 2.5.1.47, 2.5.1.49
   H2S2O3 + O-Acetyl-L-serine + trdrd => Acetate + H+ + Sulfite + L-Cysteine + trdox  (cytosol_0)
   Genes: fig|272621.13.peg.1173

58. citrate oxaloacetate lyase forming acetate from the pro S carboxymethyl group of citrate, EC 4.1.3.6
   Citrate <=> Acetate + Oxaloacetate  (cytosol_0)
   Genes: fig|272621.13.peg.874 or fig|272621.13.peg.875 or fig|272621.13.peg.873

59. Glycerophosphodiester phosphodiesterase (Glycerophosphoglycerol), EC 3.1.4.46
   H2O + Glycerophosphoglycerol <=> H+ + Glycerol-3-phosphate + Glycerol  (cytosol_0)
   Genes: fig|272621.13.peg.418 or fig|272621.13.peg.476 or fig|272621.13.peg.96

60. isopentadecanoyl-CDPdiacylglycerol:sn-glycerol-3-phosphate 3-phosphatidyltransferase, EC 2.7.8.5
   Glycerol-3-phosphate + CDP-1,2-diisopentadecanoylglycerol <=> CMP + Diisopentadecanoylphosphatidylglycerophosphate  (cytosol_0)
   Genes: fig|272621.13.peg.635

61. anteisopentadecanoyl-CDPdiacylglycerol:sn-glycerol-3-phosphate 3-phosphatidyltransferase, EC 2.7.8.5
   Glycerol-3-phosphate + CDP-1,2-dianteisopentadecanoylglycerol <=> CMP + Dianteisopentadecanoylphosphatidylglycerophosphate  (cytosol_0)
   Genes: fig|272621.13.peg.635

62. Phosphatidylglycerol synthase (n-C16:0), EC 2.7.8.5
   Glycerol-3-phosphate + CDP-1,2-dihexadecanoylglycerol <=> CMP + Phosphatidylglycerophosphate dihexadecanoyl  (cytosol_0)
   Genes: fig|272621.13.peg.635

63. Phosphatidylglycerol synthase (n-C18:1), EC 2.7.8.5
   Glycerol-3-phosphate + CDP-1,2-dioctadec-11-enoylglycerol <=> CMP + Phosphatidylglycerophosphate dioctadec-11-enoyl  (cytosol_0)
   Genes: fig|272621.13.peg.635

64. Phosphatidylglycerol synthase (n-C18:0), EC 2.7.8.5
   Glycerol-3-phosphate + CDP-1,2-dioctadecanoylglycerol <=> CMP + Phosphatidylglycerophosphate dioctadecanoyl  (cytosol_0)
   Genes: fig|272621.13.peg.635

65. anteisoheptadecanoyl-CDPdiacylglycerol:sn-glycerol-3-phosphate 3-phosphatidyltransferase, EC 2.7.8.5
   Glycerol-3-phosphate + CDP-1,2-dianteisoheptadecanoylglycerol <=> CMP + Dianteisoheptadecanoylphosphatidylglycerophosphate  (cytosol_0)
   Genes: fig|272621.13.peg.635

66. anteisoheptadecanoyl-Phosphatidylglycerophosphate phosphohydrolase, EC 3.1.3.27
   H2O + Dianteisoheptadecanoylphosphatidylglycerophosphate => Phosphate + Dianteisoheptadecanoylphosphatidylglycerol + H+  (cytosol_0)
   Genes: unknown gene

67. anteisoheptadecanoyl-cardiolipin synthase
   2 Dianteisoheptadecanoylphosphatidylglycerol => Anteisoheptadecanoylcardiolipin (B. subtilis) + Glycerol  (cytosol_0)
   Genes: unknown gene

68. Phosphatidylglycerol synthase (n-C14:0), EC 2.7.8.5
   Glycerol-3-phosphate + CDP-1,2-ditetradecanoylglycerol <=> CMP + Phosphatidylglycerophosphate ditetradecanoyl  (cytosol_0)
   Genes: fig|272621.13.peg.635

69. isoheptadecanoyl-CDPdiacylglycerol:sn-glycerol-3-phosphate 3-phosphatidyltransferase, EC 2.7.8.5
   Glycerol-3-phosphate + CDP-1,2-diisoheptadecanoylglycerol <=> CMP + Diisoheptadecanoylphosphatidylglycerophosphate  (cytosol_0)
   Genes: fig|272621.13.peg.635

70. isoheptadecanoyl-Phosphatidylglycerophosphate phosphohydrolase, EC 3.1.3.27
   H2O + Diisoheptadecanoylphosphatidylglycerophosphate => Diisoheptadecanoylphosphatidylglycerol + Phosphate + H+  (cytosol_0)
   Genes: unknown gene

71. isoheptadecanoyl-cardiolipin synthase
   2 Diisoheptadecanoylphosphatidylglycerol => Glycerol + Isoheptadecanoylcardiolipin (B. subtilis)  (cytosol_0)
   Genes: unknown gene

72. isotetradecanoyl-CDPdiacylglycerol:sn-glycerol-3-phosphate 3-phosphatidyltransferase, EC 2.7.8.5
   Glycerol-3-phosphate + CDP-1,2-diisotetradecanoylglycerol <=> CMP + Diisotetradecanoylphosphatidylglycerophosphate  (cytosol_0)
   Genes: fig|272621.13.peg.635

73. Phosphatidylglycerol synthase (n-C12:0), EC 2.7.8.5
   Glycerol-3-phosphate + CDP-1,2-didodecanoylglycerol <=> CMP + Phosphatidylglycerophosphate didodecanoyl  (cytosol_0)
   Genes: fig|272621.13.peg.635

74. Phosphatidylglycerol synthase (n-C16:1), EC 2.7.8.5
   Glycerol-3-phosphate + CDP-1,2-dihexadec-9-enoylglycerol <=> CMP + Phosphatidylglycerophosphate dihexadec-9-enoyl  (cytosol_0)
   Genes: fig|272621.13.peg.635

75. anteisoheptadecanoyl-glycerol-3-phosphate O-acyltransferase, EC 2.3.1.15
   fa12coa + Glycerol-3-phosphate => 1-anteisoheptadecanoyl-sn-glycerol 3-phosphate + CoA  (cytosol_0)
   Genes: unknown gene

76. anteisoheptadecanoyl-1-acylglycerol-3-phosphate O-acyltransferase, EC 2.3.1.51
   1-anteisoheptadecanoyl-sn-glycerol 3-phosphate + fa12coa => H+ + CoA + 1,2-dianteisoheptadecanoyl-sn-glycerol 3-phosphate  (cytosol_0)
   Genes: unknown gene

77. anteisoheptadecanoyl-phosphatidate cytidylyltransferase, EC 2.7.7.41
   CTP + 1,2-dianteisoheptadecanoyl-sn-glycerol 3-phosphate <=> PPi + H+ + CDP-1,2-dianteisoheptadecanoylglycerol  (cytosol_0)
   Genes: fig|272621.13.peg.1198

78. anteisoheptadecanoyl-CDPdiacylglycerol-serine O-phosphatidyltransferase, EC 2.7.8.8
   CDP-1,2-dianteisoheptadecanoylglycerol + L-Serine => CMP + Dianteisoheptadecanoylphosphatidylserine + 2 H+  (cytosol_0)
   Genes: unknown gene

79. anteisoheptadecanoyl-phosphatidylserine decarboxylase, EC 4.1.1.65
   2 H+ + Dianteisoheptadecanoylphosphatidylserine => CO2 + Dianteisoheptadecanoylphosphatidylethanolamine  (cytosol_0)
   Genes: unknown gene

80. anteisoheptadecanoyl-Diacylglycerol kinase, EC 2.7.1.107
   ADP + 1,2-dianteisoheptadecanoyl-sn-glycerol 3-phosphate => 1,2-Dianteisoheptadecanoyl-sn-glycerol + ATP  (cytosol_0)
   Genes: unknown gene

81. anteisoheptadecanoyl-UDP-glucosyltransferase (monoglucosyl)
   1,2-Dianteisoheptadecanoyl-sn-glycerol + UDP-glucose => UDP + Monoglucosyl-1,2 dianteisoheptadecanoylglycerol  (cytosol_0)
   Genes: unknown gene

82. anteisoheptadecanoyl-UDP-glucosyltransferase (diglucosyl)
   UDP-glucose + Monoglucosyl-1,2 dianteisoheptadecanoylglycerol => UDP + Diglucosyl-1,2 dianteisoheptadecanoylglycerol  (cytosol_0)
   Genes: unknown gene

83. anteisoheptadecanoyl-lipoteichoic acid synthesis (n=24), linked, unsubstituted, EC 2.7.8.12
   24 CDPglycerol + Diglucosyl-1,2 dianteisoheptadecanoylglycerol <=> 24 CMP + 24 H+ + Anteisoheptadecanoyllipoteichoic acid (n=24), linked, unsubstituted  (cytosol_0)
   Genes: fig|272621.13.peg.498

84. anteisoheptadecanoyl-lipoteichoic acid synthesis (n=24), linked, glucose substituted, EC 2.4.1.52
   24 UDP-glucose + Anteisoheptadecanoyllipoteichoic acid (n=24), linked, unsubstituted <=> 24 UDP + Anteisoheptadecanoyllipoteichoic acid (n=24), linked, glucose substituted  (cytosol_0)
   Genes: fig|272621.13.peg.494

85. anteisoheptadecanoyl-lipoteichoic acid synthesis (n=24), unlinked, D-alanine substituted
   24 ATP + 24 D-Alanine + Anteisoheptadecanoyllipoteichoic acid (n=24), linked, unsubstituted => 24 PPi + 24 AMP + 48 H+ + Anteisoheptadecanoyllipoteichoic acid (n=24), linked, D-alanine substituted  (cytosol_0)
   Genes: fig|272621.13.peg.1826

86. anteisoheptadecanoyl-lipoteichoic acid synthesis (n=24), linked, N-acetylglucosamine substituted, EC 2.7.8.-
   24 UDP-N-acetylglucosamine + Anteisoheptadecanoyllipoteichoic acid (n=24), linked, unsubstituted => Anteisoheptadecanoyllipoteichoic acid (n=24), linked, N-acetyl-D-glucosamine + 24 UDP  (cytosol_0)
   Genes: unknown gene

87. Lysophospholipase L2 (2-acylglycerophosphotidate, n-C18:0), EC 3.1.1.5
   2 H+ + Glycerol-3-phosphate + ocdca => 2-octadecanoyl-sn-glycerol 3-phosphate + H2O  (cytosol_0)
   Genes: unknown gene

88. Phospholipase A1 (phosphatidate, n-C18:0) (periplasm), EC 3.1.1.32
   ocdca + H+ + 2-octadecanoyl-sn-glycerol 3-phosphate => 1,2-dioctadecanoyl-sn-glycerol 3-phosphate + H2O  (cytosol_0)
   Genes: unknown gene

89. CDP-diacylglycerol synthetase (n-C18:0), EC 2.7.7.41
   CTP + 1,2-dioctadecanoyl-sn-glycerol 3-phosphate <=> PPi + H+ + CDP-1,2-dioctadecanoylglycerol  (cytosol_0)
   Genes: fig|272621.13.peg.1198

90. diacylglycerol kinase (n-C18:0), EC 2.7.1.107
   ADP + 1,2-dioctadecanoyl-sn-glycerol 3-phosphate => ATP + 1,2-Diacyl-sn-glycerol dioctadecanoyl  (cytosol_0)
   Genes: unknown gene

91. stearoyl-UDP-glucosyltransferase (monoglucosyl)
   UDP-glucose + 1,2-Diacyl-sn-glycerol dioctadecanoyl => UDP + Monoglucosyl-1,2 distearoylglycerol  (cytosol_0)
   Genes: unknown gene

92. stearoyl-UDP-glucosyltransferase (diglucosyl)
   Monoglucosyl-1,2 distearoylglycerol + UDP-glucose => Diglucosyl-1,2 distearoylglycerol + UDP  (cytosol_0)
   Genes: unknown gene

93. stearoyl-lipoteichoic acid synthesis (n=24), linked, unsubstituted, EC 2.7.8.12
   24 CDPglycerol + Diglucosyl-1,2 distearoylglycerol <=> 24 CMP + 24 H+ + Stearoyllipoteichoic acid (n=24), linked, unsubstituted  (cytosol_0)
   Genes: fig|272621.13.peg.498

94. stearoyl-lipoteichoic acid synthesis (n=24), linked, glucose substituted, EC 2.4.1.52
   24 UDP-glucose + Stearoyllipoteichoic acid (n=24), linked, unsubstituted <=> 24 UDP + Stearoyllipoteichoic acid (n=24), linked, glucose substituted  (cytosol_0)
   Genes: fig|272621.13.peg.494

95. stearoyl-lipoteichoic acid synthesis (n=24), unlinked, D-alanine substituted
   24 ATP + 24 D-Alanine + Stearoyllipoteichoic acid (n=24), linked, unsubstituted => 24 PPi + 24 AMP + 48 H+ + Stearoyllipoteichoic acid (n=24), linked, D-alanine substituted  (cytosol_0)
   Genes: fig|272621.13.peg.1826

96. stearoyl-lipoteichoic acid synthesis (n=24), linked, N-acetylglucosamine substituted, EC 2.7.8.-
   Stearoyllipoteichoic acid (n=24), linked, unsubstituted + 24 UDP-N-acetylglucosamine => 24 UDP + Stearoyllipoteichoic acid (n=24), linked, N-acetyl-D-glucosamine  (cytosol_0)
   Genes: unknown gene

97. isoheptadecanoyl-glycerol-3-phosphate O-acyltransferase, EC 2.3.1.15
   fa11coa + Glycerol-3-phosphate => 1-isoheptadecanoyl-sn-glycerol 3-phosphate + CoA  (cytosol_0)
   Genes: unknown gene

98. isoheptadecanoyl-1-acylglycerol-3-phosphate O-acyltransferase, EC 2.3.1.51
   fa11coa + 1-isoheptadecanoyl-sn-glycerol 3-phosphate => CoA + 1,2-diisoheptadecanoyl-sn-glycerol 3-phosphate + H+  (cytosol_0)
   Genes: unknown gene

99. isoheptadecanoyl-phosphatidate cytidylyltransferase, EC 2.7.7.41
   CTP + 1,2-diisoheptadecanoyl-sn-glycerol 3-phosphate <=> PPi + H+ + CDP-1,2-diisoheptadecanoylglycerol  (cytosol_0)
   Genes: fig|272621.13.peg.1198

100. isoheptadecanoyl-CDPdiacylglycerol-serine O-phosphatidyltransferase, EC 2.7.8.8
   L-Serine + CDP-1,2-diisoheptadecanoylglycerol => CMP + Diisoheptadecanoylphosphatidylserine + 2 H+  (cytosol_0)
   Genes: unknown gene

101. isoheptadecanoyl-phosphatidylserine decarboxylase, EC 4.1.1.65
   2 H+ + Diisoheptadecanoylphosphatidylserine => CO2 + Diisoheptadecanoylphosphatidylethanolamine  (cytosol_0)
   Genes: unknown gene

102. isoheptadecanoyl-phosphatidic acid phosphatase, EC 3.1.3.4
   1,2-diisoheptadecanoyl-sn-glycerol 3-phosphate + H2O => H+ + Phosphate + 1,2-Diisoheptadecanoyl-sn-glycerol  (cytosol_0)
   Genes: unknown gene

103. isoheptadecanoyl-UDP-glucosyltransferase (monoglucosyl)
   UDP-glucose + 1,2-Diisoheptadecanoyl-sn-glycerol => UDP + Monoglucosyl-1,2 diisoheptadecanoylglycerol  (cytosol_0)
   Genes: unknown gene

104. isoheptadecanoyl-UDP-glucosyltransferase (diglucosyl)
   UDP-glucose + Monoglucosyl-1,2 diisoheptadecanoylglycerol => UDP + Diglucosyl-1,2 diisoheptadecanoylglycerol  (cytosol_0)
   Genes: unknown gene

105. isoheptadecanoyl-lipoteichoic acid synthesis (n=24), linked, unsubstituted, EC 2.7.8.12
   24 CDPglycerol + Diglucosyl-1,2 diisoheptadecanoylglycerol <=> 24 CMP + 24 H+ + Isoheptadecanoyllipoteichoic acid (n=24), linked, unsubstituted  (cytosol_0)
   Genes: fig|272621.13.peg.498

106. isoheptadecanoyl-lipoteichoic acid synthesis (n=24), linked, glucose substituted, EC 2.4.1.52
   24 UDP-glucose + Isoheptadecanoyllipoteichoic acid (n=24), linked, unsubstituted <=> 24 UDP + Isoheptadecanoyllipoteichoic acid (n=24), linked, glucose substituted  (cytosol_0)
   Genes: fig|272621.13.peg.494

107. isoheptadecanoyl-lipoteichoic acid synthesis (n=24), unlinked, D-alanine substituted
   24 ATP + 24 D-Alanine + Isoheptadecanoyllipoteichoic acid (n=24), linked, unsubstituted => 24 PPi + 24 AMP + 48 H+ + Isoheptadecanoyllipoteichoic acid (n=24), linked, D-alanine substituted  (cytosol_0)
   Genes: fig|272621.13.peg.1826

108. isoheptadecanoyl-lipoteichoic acid synthesis (n=24), linked, N-acetylglucosamine substituted, EC 2.7.8.-
   24 UDP-N-acetylglucosamine + Isoheptadecanoyllipoteichoic acid (n=24), linked, unsubstituted => 24 UDP + Isoheptadecanoyllipoteichoic acid (n=24), linked, N-acetyl-D-glucosamine  (cytosol_0)
   Genes: unknown gene

109. NADH dehydrogenase (menaquinone-8 & 0 protons), EC 1.6.5.3
   NADH + H+ + Menaquinone 8 => NAD + Menaquinol 8  (cytosol_0)
   Genes: fig|272621.13.peg.1540 or fig|272621.13.peg.1539

110. quinone reductase, EC 1.6.5.2, 1.6.5.3
   NADH + H+ + 2-Demethylmenaquinone 8 => NAD + 2-Demethylmenaquinol 8  (cytosol_0)
   Genes: fig|272621.13.peg.1539 or fig|272621.13.peg.1540

111. rxn03185, EC 2.4.99.8
   CMP-N-acetylneuraminate + GD1a <=> CMP + H+ + GT1b  (cytosol_0)
   Genes: fig|272621.13.peg.1257

112. rxn02687, EC 1.1.1.379, 1.2.1.-
   NAD + (R)-Mandelate <=> NADH + H+ + Benzoylformate  (cytosol_0)
   Genes: fig|272621.13.peg.819

113. 2-Aryl-2-methylmalonate carboxy-lyase, EC 4.1.1.76
   H+ + 2-Aryl-2-methylmalonate <=> CO2 + 2-Arylpropionate  (cytosol_0)
   Genes: fig|272621.13.peg.382

114. ATP sedoheptulose 1 phosphotransferase, EC 2.7.1.3
   ATP + Volemulose <=> ADP + Sedoheptulose 1-phosphate  (cytosol_0)
   Genes: fig|272621.13.peg.1589

115. reduced riboflavin NAD plus oxidoreductase, EC 1.5.1.30, 1.5.1.41
   NADH + 2 H+ + Riboflavin <=> NAD + Reduced riboflavin  (cytosol_0)
   Genes: fig|272621.13.peg.1260

116. NAD kinase (dTTP), EC 2.7.1.23
   NAD + TTP <=> NADP + H+ + dTDP  (cytosol_0)
   Genes: fig|272621.13.peg.620

117. methionyl aminopeptidase
   H2O + gly-pro-L => Glycine + L-Proline  (cytosol_0)
   Genes: fig|272621.13.peg.595 or fig|272621.13.peg.1264

118. isotetradecanoyl-phosphatidate cytidylyltransferase, EC 2.7.7.41
   CTP + 1,2-diisotetradecanoyl-sn-glycerol 3-phosphate <=> PPi + H+ + CDP-1,2-diisotetradecanoylglycerol  (cytosol_0)
   Genes: fig|272621.13.peg.1198

119. lactate oxidation, EC 1.1.2.3
   L-Lactate + Ubiquinone-8 => Pyruvate + Ubiquinol-8  (cytosol_0)
   Genes: fig|272621.13.peg.868 or fig|272621.13.peg.256 or fig|272621.13.peg.1440

120. Biuret amidohydrolase, EC 3.5.1.84
   H2O + H+ + Biuret <=> CO2 + NH3 + Urea  (cytosol_0)
   Genes: fig|272621.13.peg.793 or fig|272621.13.peg.58

121. Undecaprenyl-diphospho-N-acetylmuramoyl-(N-acetylglucosamine)-, EC 6.3.1.2
   ATP + NH3 + Undecaprenyl-diphospho-N-acetylmuramoyl-(N-acetylglucosamine)-L-alanyl-D-glutamyl-L-lysyl-D-alanyl-D-alanine => ADP + Phosphate + H+ + Undecaprenyl-diphospho-N-acetylmuramoyl-(N-acetylglucosamine)-L-alanyl-D-glutaminyl-L-lysyl-D-alanyl-D-alanine  (cytosol_0)
   Genes: fig|272621.13.peg.1423

122. guanylate kinase (GMP:dATP)
   H+ + dATP + GMP <=> GDP + dADP  (cytosol_0)
   Genes: fig|272621.13.peg.1253

123. rxn03282, EC 1.1.1.1
   NAD + 5beta-Cholestane-3alpha,7alpha,26-triol <=> NADH + H+ + 3alpha,7alpha-Dihydroxy-5beta-cholestan-26-al  (cytosol_0)
   Genes: fig|272621.13.peg.1060 or fig|272621.13.peg.442

124. Isomaltose 6-alpha-D-glucanohydrolase, EC 3.2.1.10
   H2O + Brachiose => 2 D-Glucose  (cytosol_0)
   Genes: fig|272621.13.peg.1779